ecoli_k12-draft (kshitijtandon/fisabio-gapseq-workshop): Dummy subsystem
Organism: an organism or community that the file does not name
52 reactions and 4 genes.

reaction | equation | compartment | EC | gene rule | PMID
rxn00016_c0: chitobiose N-acetylglucosaminohydrolase | H2O + Chitobiose -> 2 N-Acetyl-D-glucosamine | cytosol | 3.2.1.52, 3.2.1.29, 3.2.1.30 | NP_415625.1 | -
rxn00819_c0: Galactosylglycerol galactohydrolase | H2O + Galactosylglycerol -> Glycerol + Galactose | cytosol | 3.2.1.22 | NP_418543.1 | -
rxn00890_c0: 3-O-alpha-D-Galactosyl-1D-myo-inositol galactohydrolase | H2O + Galactinol -> Galactose + L-Inositol | cytosol | 3.2.1.22 | NP_418543.1 | -
rxn00977_c0: Epimelibiose galactohydrolase | H2O + Epimelibiose -> Galactose + D-Mannose | cytosol | 3.2.1.22 | NP_418543.1 | -
rxn01228_c0: glycosyl hydrolase family 35 protein | H2O + Lactose-6-phosphate -> Phosphate + LACT | cytosol | 3.2.1.23 | NP_414878.1 or YP_026199.1 | -
rxn00816_c0: Lactose galactohydrolase | H2O + LACT -> D-Glucose + Galactose | cytosol | 3.2.1.108 | NP_414878.1 or YP_026199.1 | -
rxn15230_c0: Lactose galactohydrolase | H2O + LACT -> Galactose + ALPHA-D-GLUCOSE | cytosol | 3.2.1.108 | NP_414878.1 or YP_026199.1 | -
rxn02093_c0: Melibiitol galactohydrolase | H2O + Melibiitol -> Sorbitol + Galactose | cytosol | 3.2.1.22 | NP_418543.1 | -
rxn02596_c0: a-galactosidase (stachyose) | H2O + Stachyose -> Galactose + Melitose | cytosol | 3.2.1.22 | NP_418543.1 | -
rxn00818_c0: Raffinose galactohydrolase | H2O + Melitose -> Sucrose + Galactose | cytosol | 3.2.1.22 | NP_418543.1 | -
rxn15140_c0: Raffinose galactohydrolase | H2O + Melitose -> Sucrose + beta D-Galactose | cytosol | 3.2.1.22 | NP_418543.1 | -
rxn15141_c0: Raffinose galactohydrolase | H2O + Melitose -> Sucrose + alpha-D-Galactose | cytosol | 3.2.1.22 | NP_418543.1 | -
rxn02822_c0: alpha-galactosidase, putative / melibiase, putative / alpha-D-galactoside galactohydrolase, putative | H2O + Digalactosylceramide <-> Galactose + Cerebroside | cytosol | 3.2.1.22 | NP_418543.1 | -
rxn06701_c0: alpha-galactosidase, putative / melibiase, putative / alpha-D-galactoside galactohydrolase, putative | H2O + DGDG <-> Galactose + MGDG | cytosol | 3.2.1.22 | NP_418543.1 | -
rxn06751_c0: glycosyl hydrolase family 35 protein | H2O + GM1 <-> Galactose + GM2 | cytosol | 3.2.1.23 | NP_414878.1 or YP_026199.1 | -
rxn06737_c0: N-Acetyl-D-galactosaminyl-(N-acetylneuraminyl)-D-galactosyl-D- glucosylceramide N-acetylhexosaminohydrolase | H2O + GM2 -> N-Acetyl-D-chondrosamine + GM3 | cytosol | 3.2.1.52, 3.2.1.29, 3.2.1.30 | NP_415625.1 | -
rxn15478_c0: N-Acetyl-D-galactosaminyl-(N-acetylneuraminyl)-D-galactosyl-D- glucosylceramide N-acetylhexosaminohydrolase | H2O + GM2 -> GM3 + N-Acetyl-beta-D-galactosamine | cytosol | 3.2.1.52, 3.2.1.29, 3.2.1.30 | NP_415625.1 | -
rxn02922_c0: Trihexosylceramide N-acetylhexosaminohydrolase | H2O + Globoside -> N-Acetyl-D-chondrosamine + Trihexosylceramide | cytosol | 3.2.1.52, 3.2.1.29, 3.2.1.30 | NP_415625.1 | -
rxn03273_c0: 3-Ketolactose galactohydrolase | H2O + 3-Ketolactose -> beta-D-Glucose + 3-Keto-beta-D-galactose | cytosol | 3.2.1.23 | NP_414878.1 or YP_026199.1 | -
rxn03462_c0: Gal-beta1->3GalNAc-beta1->4Gal-beta1->4Glc-beta1->1'Cer galactohydrolase | H2O + GA1 -> Galactose + GA2 | cytosol | 3.2.1.23 | NP_414878.1 or YP_026199.1 | -
rxn02495_c0: beta-D-Galactosyl-1,4-beta-D-glucosylceramide N-acetylhexosaminohydrolase | H2O + GA2 -> LacCer + N-Acetyl-D-chondrosamine | cytosol | 3.2.1.52, 3.2.1.29, 3.2.1.30 | NP_415625.1 | -
rxn02409_c0: beta-D-Galactosyl-1,4-beta-D-glucosylceramide galactohydrolase | H2O + LacCer -> beta D-Galactose + Glucocerebroside | cytosol | 3.2.1.23 | NP_414878.1 or YP_026199.1 | -
rxn11567_c0: beta-D-Galactosyl-1,4-beta-D-glucosylceramide galactohydrolase | H2O + LacCer -> Galactose + Glucocerebroside | cytosol | 3.2.1.23 | NP_414878.1 or YP_026199.1 | -
rxn15402_c0: R06099 | H2O + LacCer -> Glucocerebroside + alpha-D-Galactose | cytosol | 3.2.1.23 | NP_414878.1 or YP_026199.1 | -
rxn15406_c0: beta-D-Galactosyl-1,4-beta-D-glucosylceramide N-acetylhexosaminohydrolase | H2O + GA2 -> LacCer + N-Acetyl-beta-D-galactosamine | cytosol | 3.2.1.52, 3.2.1.29, 3.2.1.30 | NP_415625.1 | -
rxn03838_c0: rxn03838 | H2O + Manninotriose -> Galactose + Melibiose | cytosol | 3.2.1.22 | NP_418543.1 | -
rxn00817_c0: melibiose galactohydrolase | H2O + Melibiose -> D-Glucose + Galactose | cytosol | 3.2.1.22 | NP_418543.1 | -
rxn15138_c0: alpha-D-galactosidase | H2O + Melibiose -> beta-D-Glucose + alpha-D-Galactose | cytosol | 3.2.1.22 | NP_418543.1 | -
rxn15139_c0: melibiose galactohydrolase | H2O + Melibiose -> ALPHA-D-GLUCOSE + alpha-D-Galactose | cytosol | 3.2.1.22 | NP_418543.1 | -
rxn11587_c0: Digalactosylceramide galactohydrolase | H2O + Digalactosylceramide -> Galactose + Cerebroside | cytosol | 3.2.1.22 | NP_418543.1 | -
rxn11609_c0: Digalactosyl-diacylglycerol galactohydrolase | H2O + DGDG -> Galactose + MGDG | cytosol | 3.2.1.22 | NP_418543.1 | -
rxn11612_c0: D-Galactosyl-N-acetyl-D-galactosaminyl-(N-acetylneuraminyl)-D- galactosyl-D-glucosylceramide galactohydrolase | H2O + GM1 -> Galactose + GM2 | cytosol | 3.2.1.23 | NP_414878.1 or YP_026199.1 | -
rxn15005_c0: chitobiose N-acetylglucosaminohydrolase | H2O + Chitobiose -> 2 N-Acetyl-beta-D-glucosamine | cytosol | 3.2.1.52, 3.2.1.29, 3.2.1.30 | NP_415625.1 | -
rxn15142_c0: Galactosylglycerol galactohydrolase | H2O + Galactosylglycerol -> Glycerol + beta D-Galactose | cytosol | 3.2.1.22 | NP_418543.1 | -
rxn15143_c0: Galactosylglycerol galactohydrolase | H2O + Galactosylglycerol -> Glycerol + alpha-D-Galactose | cytosol | 3.2.1.22 | NP_418543.1 | -
rxn15152_c0: 1-alpha-D-Galactosyl-myo-inositol galactohydrolase | H2O + Galactinol -> L-Inositol + beta D-Galactose | cytosol | 3.2.1.22 | NP_418543.1 | -
rxn15153_c0: 1-alpha-D-Galactosyl-myo-inositol galactohydrolase | H2O + Galactinol -> L-Inositol + alpha-D-Galactose | cytosol | 3.2.1.22 | NP_418543.1 | -
rxn15179_c0: Epimelibiose galactohydrolase | H2O + Epimelibiose -> alpha-D-Galactose + ALPHA-D-MANNOSE | cytosol | 3.2.1.22 | NP_418543.1 | -
rxn15379_c0: Melibiitol galactohydrolase | H2O + Melibiitol -> Sorbitol + beta D-Galactose | cytosol | 3.2.1.22 | NP_418543.1 | -
rxn15380_c0: Melibiitol galactohydrolase | H2O + Melibiitol -> Sorbitol + alpha-D-Galactose | cytosol | 3.2.1.22 | NP_418543.1 | -
rxn15417_c0: R03634 | H2O + Stachyose -> Melitose + beta D-Galactose | cytosol | 3.2.1.22 | NP_418543.1 | -
rxn15418_c0: R03634 | H2O + Stachyose -> Melitose + alpha-D-Galactose | cytosol | 3.2.1.22 | NP_418543.1 | -
rxn15444_c0: Digalactosylceramide galactohydrolase | H2O + Digalactosylceramide -> beta D-Galactose + Cerebroside | cytosol | 3.2.1.22 | NP_418543.1 | -
rxn15445_c0: Digalactosylceramide galactohydrolase | H2O + Digalactosylceramide -> Cerebroside + alpha-D-Galactose | cytosol | 3.2.1.22 | NP_418543.1 | -
rxn15451_c0: Trihexosylceramide N-acetylhexosaminohydrolase | H2O + Globoside -> Trihexosylceramide + N-Acetyl-beta-D-galactosamine | cytosol | 3.2.1.52, 3.2.1.29, 3.2.1.30 | NP_415625.1 | -
rxn15468_c0: Digalactosyl-diacylglycerol galactohydrolase | H2O + 2,3-Di-O-acyl-1-O-(6-O-alpha-D-galactosyl-beta-D-galactosyl)-D- glycerol -> beta D-Galactose + MGDG | cytosol | 3.2.1.22 | NP_418543.1 | -
rxn15469_c0: Digalactosyl-diacylglycerol galactohydrolase | H2O + 2,3-Di-O-acyl-1-O-(6-O-alpha-D-galactosyl-beta-D-galactosyl)-D- glycerol -> MGDG + alpha-D-Galactose | cytosol | 3.2.1.22 | NP_418543.1 | -
rxn15483_c0: D-Galactosyl-N-acetyl-D-galactosaminyl-(N-acetylneuraminyl)-D- galactosyl-D-glucosylceramide galactohydrolase | H2O + GM1 -> beta D-Galactose + GM2 | cytosol | 3.2.1.23 | NP_414878.1 or YP_026199.1 | -
rxn15484_c0: D-Galactosyl-N-acetyl-D-galactosaminyl-(N-acetylneuraminyl)-D- galactosyl-D-glucosylceramide galactohydrolase | H2O + GM1 -> GM2 + alpha-D-Galactose | cytosol | 3.2.1.23 | NP_414878.1 or YP_026199.1 | -
rxn15513_c0: Gal-beta1->3GalNAc-beta1->4Gal-beta1->4Glc-beta1->1'Cer galactohydrolase | H2O + GA1 -> beta D-Galactose + GA2 | cytosol | 3.2.1.23 | NP_414878.1 or YP_026199.1 | -
rxn15514_c0: Gal-beta1->3GalNAc-beta1->4Gal-beta1->4Glc-beta1->1'Cer galactohydrolase | H2O + GA1 -> GA2 + alpha-D-Galactose | cytosol | 3.2.1.23 | NP_414878.1 or YP_026199.1 | -
rxn15541_c0: R05549 | H2O + Manninotriose -> Melibiose + alpha-D-Galactose | cytosol | 3.2.1.22 | NP_418543.1 | -